One subsystem of Methanothermobacter_A_sp_ (MetabioinfomicsLab/Sanguineti_2025_code), a genome-scale metabolic model of an organism or community that the file does not name: 37 reactions and 2 genes.

- H2O + NADP + 2,5-Dioxopentanoate ⇌ 2 H+ + NADPH + 2-Oxoglutarate in the cytosol. 2,5-dioxopentanoate:NADP+ 5-oxidoreductase (EC 1.2.1.26), encoded by mca_mca_bin_63425_contig_75396_1886_3250.
- 2 H+ + NADH + beta-Alanine ⇌ H2O + NAD + 3-Aminopropanal in the cytosol. 3-aminopropanal:NAD+ oxidoreductase (EC 1.2.1.19, 1.5.1.35), encoded by mca_mca_bin_63425_contig_75396_1886_3250.
- ATP + CoA + Butyrate → H+ + PPi + AMP + Butyryl-CoA in the cytosol. Butanoate:CoA ligase (AMP-forming) (EC 6.2.1.3), encoded by mca_mca_bin_63425_contig_83482_916_2565.
- ATP + CoA + Palmitate → H+ + PPi + AMP + Palmitoyl-CoA in the cytosol. Palmitate:CoA ligase (AMP-forming) (EC 6.2.1.3), encoded by mca_mca_bin_63425_contig_83482_916_2565.
- H2O + NAD + 4-Aminobutanal → 2 H+ + NADH + GABA in the cytosol. 4-aminobutanal:NAD+ 1-oxidoreductase (EC 1.2.1.19, 1.5.1.35), encoded by mca_mca_bin_63425_contig_75396_1886_3250.
- H2O + NAD + 4-Trimethylammoniobutanal ⇌ 2 H+ + NADH + gamma-butyrobetaine in the cytosol. 4-Trimethylammoniobutanal:NAD+ 1-oxidoreductase (EC 1.2.1.47), encoded by mca_mca_bin_63425_contig_75396_1886_3250.
- ATP + CoA + fa1 → PPi + AMP + fa1coa in the cytosol. FACOAL140(ISO) (EC 6.2.1.3), encoded by mca_mca_bin_63425_contig_83482_916_2565.
- ATP + CoA + fa4 → PPi + AMP + fa4coa in the cytosol. FACOAL150(anteiso) (EC 6.2.1.3), encoded by mca_mca_bin_63425_contig_83482_916_2565.
- ATP + CoA + fa3 → PPi + AMP + fa3coa in the cytosol. FACOAL150(ISO) (EC 6.2.1.3), encoded by mca_mca_bin_63425_contig_83482_916_2565.
- ATP + CoA + fa6 → PPi + AMP + fa6coa in the cytosol. FACOAL160(ISO) (EC 6.2.1.3), encoded by mca_mca_bin_63425_contig_83482_916_2565.
- ATP + CoA + fa12 → PPi + AMP + fa12coa in the cytosol. FACOAL170(anteiso) (EC 6.2.1.3), encoded by mca_mca_bin_63425_contig_83482_916_2565.
- ATP + CoA + fa11 → PPi + AMP + fa11coa in the cytosol. FACOAL170(ISO) (EC 6.2.1.3), encoded by mca_mca_bin_63425_contig_83482_916_2565.
- ATP + CoA + Myristic acid → H+ + PPi + AMP + Myristoyl-CoA in the cytosol. acyl-coenzyme A ligase (EC 6.2.1.3), encoded by mca_mca_bin_63425_contig_83482_916_2565.
- ATP [cytosol] + CoA [cytosol] + H+ [extracellular space] + Decanoate [extracellular space] → 2 H+ [cytosol] + PPi [cytosol] + AMP [cytosol] + Decanoyl-CoA [cytosol]. fatty-acid-CoA ligase (decanoate transport via vectoral Co-A coupling) (EC 6.2.1.3), encoded by mca_mca_bin_63425_contig_83482_916_2565.
- ATP [cytosol] + CoA [cytosol] + H+ [extracellular space] + ddca [extracellular space] → 2 H+ [cytosol] + PPi [cytosol] + AMP [cytosol] + Lauroyl-CoA [cytosol]. fatty-acid-CoA ligase (dodecanoate transport via vectoral Co-A coupling) (EC 6.2.1.3), encoded by mca_mca_bin_63425_contig_83482_916_2565.
- ATP [cytosol] + CoA [cytosol] + H+ [extracellular space] + Myristic acid [extracellular space] → 2 H+ [cytosol] + PPi [cytosol] + AMP [cytosol] + Myristoyl-CoA [cytosol]. fatty-acid-CoA ligase (tetradecanoate transport via vectoral Co-A coupling) (EC 6.2.1.3), encoded by mca_mca_bin_63425_contig_83482_916_2565.
- ATP [cytosol] + CoA [cytosol] + H+ [extracellular space] + tetradecenoate [extracellular space] → H+ [cytosol] + PPi [cytosol] + AMP [cytosol] + Tetradecenoyl-CoA [cytosol]. fatty-acid-CoA ligase (tetradecenoate transport via vectoral Co-A coupling) (EC 6.2.1.3), encoded by mca_mca_bin_63425_contig_83482_916_2565.
- ATP [cytosol] + CoA [cytosol] + H+ [extracellular space] + Palmitate [extracellular space] → 2 H+ [cytosol] + PPi [cytosol] + AMP [cytosol] + Palmitoyl-CoA [cytosol]. fatty-acid-CoA ligase (hexadecanoate transport via vectoral Co-A coupling) (EC 6.2.1.3), encoded by mca_mca_bin_63425_contig_83482_916_2565.
- ATP [cytosol] + CoA [cytosol] + H+ [extracellular space] + hexadecenoate [extracellular space] → H+ [cytosol] + PPi [cytosol] + AMP [cytosol] + Hexadecenoyl-CoA [cytosol]. fatty-acid-CoA ligase (hexadecenoate transport via vectoral Co-A coupling) (EC 6.2.1.3), encoded by mca_mca_bin_63425_contig_83482_916_2565.
- ATP [cytosol] + CoA [cytosol] + H+ [extracellular space] + ocdca [extracellular space] → 2 H+ [cytosol] + PPi [cytosol] + AMP [cytosol] + strcoa [cytosol]. fatty-acid-CoA ligase (octadecanoate transport via vectoral Co-A coupling) (EC 6.2.1.3), encoded by mca_mca_bin_63425_contig_83482_916_2565.
- ATP [cytosol] + CoA [cytosol] + H+ [extracellular space] + octadecenoate [extracellular space] → H+ [cytosol] + PPi [cytosol] + AMP [cytosol] + Octadecenoyl-CoA [cytosol]. fatty-acid-CoA ligase (octadecenoate transport via vectoral Co-A coupling) (EC 6.2.1.3), encoded by mca_mca_bin_63425_contig_83482_916_2565.
- ATP [cytosol] + CoA [cytosol] + H+ [extracellular space] + Hexanoate [extracellular space] → 2 H+ [cytosol] + PPi [cytosol] + AMP [cytosol] + Hexanoyl-CoA [cytosol]. fatty-acid-CoA ligase (hexanoate transport via vectoral Co-A coupling) (EC 6.2.1.3), encoded by mca_mca_bin_63425_contig_83482_916_2565.
- ATP [cytosol] + CoA [cytosol] + H+ [extracellular space] + octanoate [extracellular space] → 2 H+ [cytosol] + PPi [cytosol] + AMP [cytosol] + Octanoyl-CoA [cytosol]. fatty-acid-CoA ligase (octanoate transport via vectoral Co-A coupling) (EC 6.2.1.3), encoded by mca_mca_bin_63425_contig_83482_916_2565.
- ATP + CoA + octanoate → H+ + PPi + AMP + Octanoyl-CoA in the cytosol. octanoyl-CoA ligase (EC 6.2.1.3), encoded by mca_mca_bin_63425_contig_83482_916_2565.
- ATP + CoA + octadecynoate → PPi + AMP + Octadecynoyl-CoA in the cytosol. fatty-acid--CoA ligase (octadecynoate) (EC 6.2.1.3), encoded by mca_mca_bin_63425_contig_83482_916_2565.
- ATP + CoA + ocdca → H+ + PPi + AMP + strcoa in the cytosol. acyl-coenzyme A ligase (EC 6.2.1.3), encoded by mca_mca_bin_63425_contig_83482_916_2565.
- ATP + CoA + ddca → H+ + PPi + AMP + Lauroyl-CoA in the cytosol. acyl-coenzyme A ligase (EC 6.2.1.3), encoded by mca_mca_bin_63425_contig_83482_916_2565.
- ATP + CoA + Decanoate → H+ + PPi + AMP + Decanoyl-CoA in the cytosol. fatty-acid--CoA ligase (decanoate), peroxisomal (EC 6.2.1.3), encoded by mca_mca_bin_63425_contig_83482_916_2565.
- ATP + CoA + Fatty acid (Iso-C16:1) ⇌ H+ + PPi + AMP + Iso-C16:1 CoA in the cytosol. fatty-acid--CoA ligase (Iso-C16:1) (EC 6.2.1.3), encoded by mca_mca_bin_63425_contig_83482_916_2565.
- ATP + CoA + Fatty acid (Anteiso-C17:1) ⇌ H+ + PPi + AMP + Anteiso-C17:1 CoA in the cytosol. fatty-acid--CoA ligase (anteiso-C17:1) (EC 6.2.1.3), encoded by mca_mca_bin_63425_contig_83482_916_2565.
- ATP + CoA + Fatty acid (Iso-C17:1) ⇌ H+ + PPi + AMP + Iso-C17:1 CoA in the cytosol. fatty-acid--CoA ligase (Iso-C17:1) (EC 6.2.1.3), encoded by mca_mca_bin_63425_contig_83482_916_2565.
- ATP + CoA + fa1 → PPi + AMP + Iso-C14:0 CoA in the cytosol. fatty-acid--CoA ligase (Iso-C14:0) (EC 6.2.1.3), encoded by mca_mca_bin_63425_contig_83482_916_2565.
- ATP + CoA + fa4 → PPi + AMP + Anteiso-C15:0 CoA in the cytosol. fatty-acid--CoA ligase (anteiso-C15:0) (EC 6.2.1.3), encoded by mca_mca_bin_63425_contig_83482_916_2565.
- ATP + CoA + fa3 → PPi + AMP + Iso-C15:0 CoA in the cytosol. fatty-acid--CoA ligase (Iso-C15:0) (EC 6.2.1.3), encoded by mca_mca_bin_63425_contig_83482_916_2565.
- ATP + CoA + fa6 → PPi + AMP + Iso-C16:0 CoA in the cytosol. fatty-acid--CoA ligase (Iso-C16:0) (EC 6.2.1.3), encoded by mca_mca_bin_63425_contig_83482_916_2565.
- ATP + CoA + fa11 → PPi + AMP + Iso-C17:0 CoA in the cytosol. fatty-acid--CoA ligase (Iso-C17:0) (EC 6.2.1.3), encoded by mca_mca_bin_63425_contig_83482_916_2565.
- ATP + CoA + Oleate → H+ + PPi + AMP + cis-octadec-9-enoyl-coa in the cytosol. acyl coa transferase (c18:1(c9)) (EC 6.2.1.3), encoded by mca_mca_bin_63425_contig_83482_916_2565.

Genes: mca_mca_bin_63425_contig_75396_1886_3250, mca_mca_bin_63425_contig_83482_916_2565

Subsystem: phytol degradation